One subsystem of iLF82_1304 (pascalaldo/bigg_models_data), a genome-scale metabolic model of an organism or community that the file does not name: 9 reactions and 14 genes.

- H2O + Allantoin -> H+ + Allantoate in the cytosol. allantoinase (EC 3.5.2.5), encoded by LF82_0069.
- H+ + NADH + 2 Nitric oxide -> Nitrous oxide + H2O + NAD+ in the cytosol. NADH:flavorubredoxin oxidoreductase (EC 1.7.1.14), encoded by LF82_1508 and LF82_1509.
- Nitrate [periplasm] + Ubiquinol-8 [cytosol] -> H2O [periplasm] + Ubiquinone-8 [cytosol] + Nitrite [periplasm]. Nitrate reductase (Ubiquinol-8), encoded by (LF82_1453 and LF82_1452) and LF82_1454 and LF82_1457 and LF82_1458.
- Nitrite [periplasm] + 3 Ubiquinol-8 [cytosol] + 2 H+ [periplasm] -> 2 H2O [periplasm] + 3 Ubiquinone-8 [cytosol] + Ammonium [periplasm]. nitrite Reductase (Ubiquinole-8, periplasm), encoded by LF82_1520 and LF82_1521 and LF82_1522 and LF82_1523.
- 3 Menaquinol 8 [cytosol] + 2 H+ [periplasm] + Nitrite [periplasm] -> 2 H2O [periplasm] + 3 Menaquinone 8 [cytosol] + Ammonium [periplasm]. nitrite Reductase (Menaquinole-8, periplasm), encoded by LF82_1520 and LF82_1521 and LF82_1522 and LF82_1523.
- Menaquinol 8 [cytosol] + Nitrate [periplasm] -> H2O [periplasm] + Menaquinone 8 [cytosol] + Nitrite [periplasm]. Nitrate reductase (Menaquinol-8) (periplasm) (EC 1.7.99.4), encoded by (LF82_1453 and LF82_1452) and LF82_1454.
- 2 Nitric oxide + NADH + 2 O2 -> NAD+ + H+ + 2 Nitrate in the cytosol. nitric oxide dioxygenase (EC 1.14.12.17), encoded by LF82_1012.
- 2 Nitric oxide + NADPH + 2 O2 -> H+ + 2 Nitrate + NADP+ in the cytosol. nitric oxide dioxygenase (EC 1.14.12.17), encoded by LF82_1012.
- H2O + (-)-Ureidoglycolate + 2 H+ -> CO2 + 2 Ammonium + Glyoxylate in the cytosol. Ureidoglycolate hydrolase (EC 3.5.1.116, 3.5.3.19), encoded by LF82_0068.

Genes: LF82_0069, LF82_1508, LF82_1509, LF82_1453, LF82_1452, LF82_1454, LF82_1457, LF82_1458, LF82_1012, LF82_1520, LF82_1521, LF82_1522, LF82_1523, LF82_0068

Subsystem: Nitrogen Metabolism